Methionine Metabolism in an organism or community that the file does not name
Subsystem of SRR9220114.asm1 (Gibbons-Lab/2021_microbiome_course_data), a genome-scale metabolic model of an organism or community that the file does not name. It holds 32 reactions and 30 genes.
The model file names no subsystems; reactions are grouped by the subsystem or pathway that their identifiers have in BiGG, VMH, KEGG or MetaCyc, so a group may be only a fragment of its pathway.

1. Acireductone dioxygenase, EC 1.13.11.54
   1,2-Dihydroxy-5-(methylthio)pent-1-en-3-one + O2 -> 4-Methylthio-2-oxobutanoate + Formate + H+  (cytosol)
   Rhea 24504, 24505; KEGG R07364; MetaNetX MNXR95227

2. Methionine transaminase, EC 2.6.1.5, 2.6.1.57
   4-Methylthio-2-oxobutanoate + L-Glutamate <-> 2-Oxoglutarate + H+ + L-Methionine  (cytosol)
   Genes: k141_251_27 or k141_82_19
   Rhea 25796, 25797; KEGG R07396; MetaNetX MNXR95923

3. Methionine adenosyltransferase, EC 2.5.1.6
   ATP + H2O + L-Methionine -> S-Adenosyl-L-methionine + Phosphate + Diphosphate  (cytosol)
   Genes: k141_153_21 or k141_25_31 or (k141_153_21 and k141_240_52)
   Rhea 21080, 21081; KEGG R00177; MetaNetX MNXR101407

4. Cytosine 5 methyltransferase, EC 2.1.1.37
   S-Adenosyl-L-methionine + Cytosine <-> 5-Methylcytosine + S-Adenosyl-L-homocysteine + H+  (cytosol)
   Genes: k141_53_64
   MetaNetX MNXR97062

5. S-adenosylhomocysteine nucleosidase, EC 3.2.2.9
   S-Adenosyl-L-homocysteine + H2O -> Adenine + S-Ribosyl-L-homocysteine  (cytosol)
   Genes: k141_37_26 or k141_37_27
   Rhea 17805, 17806; KEGG R00194; MetaNetX MNXR95625

6. S-ribosylhomocysteine cleavage enzyme, EC 4.4.1.21
   S-Ribosyl-L-homocysteine -> 4,5-dihydroxy-2,3-pentanedione + L-Homocysteine  (cytosol)
   Genes: k141_74_31
   Rhea 17753, 17754; KEGG R01291; MetaNetX MNXR104026

7. Autoinducer-2 kinase
   ATP + 4,5-dihydroxy-2,3-pentanedione -> ADP + (4S)-4-hydroxy-5-phosphonooxypentane-2,3-dione + H+  (cytosol)
   Genes: k141_290_25

8. Phospho-AI-2 isomerase
   (4S)-4-hydroxy-5-phosphonooxypentane-2,3-dione -> 3-hydroxy-5-phosphonooxypentane-2,4-dione  (cytosol)
   Genes: k141_215_9

9. 3-hydroxy-2,4-pentadione 5-phosphate thiolase
   CoA + 3-hydroxy-5-phosphonooxypentane-2,4-dione -> Acetyl-CoA + Dihydroxyacetone phosphate  (cytosol)
   Genes: k141_215_8

10. Homoserine O trans acetylase, EC 2.3.1.31
   Acetyl-CoA + L-Homoserine -> O Acetyl L homoserine + CoA  (cytosol)
   Genes: k141_103_15 or k141_138_20
   Rhea 13701, 13702; KEGG R01776; MetaNetX MNXR100736

11. O acetylhomoserine  thiol  lyase, EC 2.5.1.49
   O Acetyl L homoserine + Methanethiol -> Acetate + H+ + L-Methionine  (cytosol)
   Genes: k141_292_12
   Rhea 10048, 10049; KEGG R00651; MetaNetX MNXR95634

12. Metb1 (rev), EC 2.5.1.48
   O Acetyl L homoserine + L-Cysteine <-> Acetate + L-Cystathionine + H+  (cytosol)
   Genes: k141_150_119 or k141_4_43
   Rhea 30931, 30932; KEGG R03217; MetaNetX MNXR95637

13. Cystathionine g lyase, EC 4.4.1.1
   L-Cystathionine + H2O -> 2-Oxobutanoate + L-Cysteine + Ammonium  (cytosol)
   Genes: k141_138_20 or k141_4_43
   Rhea 14005, 14006; KEGG R01001; MetaNetX MNXR97012

14. O-succinylhomoserine lyase (L-cysteine), EC 2.5.1.48
   L-Cysteine + O-Succinyl-L-homoserine -> L-Cystathionine + H+ + Succinate  (cytosol)
   Genes: k141_150_119 or k141_4_43
   Rhea 20397, 20398; KEGG R03260; MetaNetX MNXR104380

15. Cystathionine b-lyase, EC 4.4.1.8
   L-Cystathionine + H2O -> L-Homocysteine + Ammonium + Pyruvate  (cytosol)
   Genes: k141_138_20 or k141_150_119 or k141_293_75 or k141_311_60 or k141_4_43
   Rhea 13965, 13966; KEGG R01286; MetaNetX MNXR96469

16. Adenosylhomocysteinase, EC 3.3.1.1
   S-Adenosyl-L-homocysteine + H2O <-> Adenosine + L-Homocysteine  (cytosol)
   Genes: k141_37_26
   Rhea 21708, 21709; KEGG R00192; MetaNetX MNXR95492

17. Cystathionine beta synthase, EC 4.2.1.22
   L-Homocysteine + L-Serine -> L-Cystathionine + H2O  (cytosol)
   Genes: k141_292_12
   Rhea 10112, 10113; KEGG R01290; MetaNetX MNXR97019

18. Homocysteine S-methyltransferase, EC 2.1.1.10
   S-Adenosyl-L-methionine + L-Homocysteine -> S-Adenosyl-L-homocysteine + H+ + L-Methionine  (cytosol)
   Genes: k141_103_10 or k141_342_30
   Rhea 21820, 21821; KEGG R00650; MetaNetX MNXR100577

19. Methionine g lyase, EC 4.4.1.11
   H2O + L-Methionine -> 2-Oxobutanoate + Methanethiol + Ammonium  (cytosol)
   Genes: k141_150_119 or k141_4_43
   Rhea 23800, 23801; KEGG R00654; MetaNetX MNXR101474

20. MS_1
   L-Homocysteine + 5 Methyltetrahydropteroyltri L glutamate C25H36N8O12 <-> Tetrahydropteroyltri L glutamate C24H34N8O12 + L-Methionine  (cytosol)
   Genes: k141_321_32

21. Homocysteine Methyltransferase, EC 2.1.1.10
   L-Homocysteine + S-Methyl-L-methionine -> H+ + 2 L-Methionine  (cytosol)
   Rhea 26337, 26338; KEGG R11063; MetaNetX MNXR100578

22. Methionine synthase, EC 2.1.1.13
   5-Methyltetrahydrofolate + L-Homocysteine -> H+ + L-Methionine + 5,6,7,8-Tetrahydrofolate  (cytosol)
   Genes: k141_103_10 or k141_78_61 or (k141_103_10 and k141_78_61)
   Rhea 11172, 11173; KEGG R00946; MetaNetX MNXR101481

23. 5 methyltetrahydropteroyltriglutamate homocysteine S methyltransferase, EC 2.1.1.14
   L-Homocysteine + 5 Methyltetrahydropteroyltri L glutamate C25H36N8O12 -> Tetrahydropteroyltri L glutamate C24H34N8O12 + L-Methionine  (cytosol)
   Genes: k141_78_61
   Rhea 21196, 21197; KEGG R04405; MetaNetX MNXR101555

24. O succinylhomoserine lyase  H2S, EC 2.5.1.-, 2.5.1.48
   Hydrogen sulfide + O-Succinyl-L-homoserine <-> L-Homocysteine + Succinate + H+  (cytosol)
   Genes: k141_150_119 or k141_4_43
   Rhea 27826, 27827; KEGG R01288; MetaNetX MNXR104382

25. O-succinylhomoserine lyase (H2S), EC 2.5.1.-, 2.5.1.48
   Hydrogen sulfide + O-Succinyl-L-homoserine <-> H+ + L-Homocysteine + Succinate  (cytosol)
   Genes: k141_138_20 or k141_150_119 or k141_4_43
   Rhea 27826, 27827; KEGG R01288; MetaNetX MNXR104382

26. O acetylhomoserine  thiol  lyase, EC 2.5.1.49
   O Acetyl L homoserine + Hydrogen sulfide -> Acetate + H+ + L-Homocysteine  (cytosol)
   Genes: k141_138_20 or k141_4_43
   Rhea 27822, 27823; KEGG R01287; MetaNetX MNXR95631

27. 4,5-dihydroxy-2,3-pentanedione cyclization (spontaneous)
   4,5-dihydroxy-2,3-pentanedione -> (2R,4S)-2-methyl-2,4-dihydroxydihydrofuran-3-one  (cytosol)
   Genes: none (spontaneous)
   Rhea 35155, 35156; MetaNetX MNXR97442

28. (2R,4S)-2-methyl-2,3,3,4-tetrahydroxytetrahydrofuran synthesis (spontaneous)
   H2O + (2R,4S)-2-methyl-2,4-dihydroxydihydrofuran-3-one -> (2R,4S)-2-methyl-2,3,3,4-tetrahydroxytetrahydrofuran  (cytosol)
   Genes: none (spontaneous)
   Rhea 35159, 35160; MetaNetX MNXR101756

29. Homoserine O-succinyltransferase, EC 2.3.1.46
   L-Homoserine + Succinyl-CoA -> CoA + O-Succinyl-L-homoserine  (cytosol)
   Genes: k141_103_15
   Rhea 22008, 22009; KEGG R01777; MetaNetX MNXR100741

30. O succinylhomoserine lyase  elimination   reversible, EC 2.5.1.48, 4.2.99.9
   H2O + O-Succinyl-L-homoserine -> 2-Oxobutanoate + H+ + Ammonium + Succinate  (cytosol)
   Genes: k141_150_119 or k141_4_43
   KEGG R00999; MetaNetX MNXR104384

31. L-methionine-S-oxide reductase, EC 1.8.4.13, 1.8.4.14
   L-Methionine Sulfoxide + Reduced thioredoxin -> H2O + L-Methionine + Oxidized thioredoxin  (cytosol)
   Genes: k141_273_31 or (k141_273_31 and k141_299_16) or (k141_273_31 and k141_321_63) or (k141_273_31 and k141_78_16) or (k141_299_16 and k141_42_138) or (k141_321_63 and k141_322_59) or (k141_321_63 and k141_42_138) or (k141_322_59 and k141_78_16) or (k141_42_138 and k141_78_16)
   KEGG R02025; MetaNetX MNXR101484

32. L-methionine-R-sulfoxide reductase, EC 1.8.4.14
   L-methionine-R-sulfoxide + Reduced thioredoxin -> H2O + L-Methionine + Oxidized thioredoxin  (cytosol)
   Genes: k141_273_31 or k141_321_63 or k141_42_86 or k141_78_16 or (k141_273_31 and k141_299_16) or (k141_273_31 and k141_321_63) or (k141_273_31 and k141_78_16) or (k141_299_16 and k141_42_138) or (k141_321_63 and k141_42_138) or (k141_321_63 and k141_42_86) or (k141_42_138 and k141_78_16) or (k141_42_86 and k141_78_16)
   KEGG R07608; MetaNetX MNXR138594

Genes: k141_37_26, k141_37_27, k141_292_12, k141_138_20, k141_4_43, k141_290_25, k141_251_27, k141_82_19, k141_150_119, k141_293_75, k141_311_60, k141_53_64, k141_103_10, k141_342_30, k141_103_15, k141_153_21, k141_25_31, k141_240_52, k141_78_61, k141_273_31, k141_299_16, k141_321_63, k141_78_16, k141_42_138, k141_322_59, k141_42_86, k141_321_32, k141_215_9, k141_215_8, k141_74_31